Lactobacillus acidophilus strain VKMV-2020D (Tjmoutinho/Lactobacillus), a genome-scale metabolic model of Lactobacillus acidophilus: subsystems with one or two reactions
The model file names no subsystems; reactions are grouped by the subsystem or pathway that their identifiers have in BiGG, VMH, KEGG or MetaCyc, so a group may be only a fragment of its pathway.

Methane metabolism
- ATP + D-fructose-6-phosphate <-> ADP + H+ + D-fructose-1,6-bisphosphate in the cytosol. ATP:D-fructose-6-phosphate 1-phosphotransferase (EC 2.7.1.11), encoded by 1579__SBML_DOT<SBML_DOT__peg_._21.

Arginine and proline metabolism
- L-Glutamate5-semialdehyde -> H2O + H+ + 1-Pyrroline-5-carboxylate in the cytosol. L-glutamate 5-semialdehyde dehydratase (spontaneous), no gene assigned.

Galactose metabolism
- ATP + D-Tagatose 6-phosphate <-> ADP + H+ + D-Tagatose 1,6-biphosphate in the cytosol. ATP:D-tagatose-6-phosphate 1-phosphotransferase (EC 2.7.1.11, 2.7.1.144, 2.7.1.56), encoded by 1579__SBML_DOT<SBML_DOT__peg_._21.

Lysine degradation
- 2-Oxo-6-aminocaproate -> H2O + H+ + delta1-Piperideine-2-carboxylate in the cytosol. 6-Amino-2-oxohexanoate cyclation, no gene assigned.

Starch and sucrose metabolism
- H+ + Glucose-1-phosphate + 1,3-Bisphospho-D-glycerate <-> 3-Phosphoglycerate + alpha-D-glucose-1,6-biphosphate in the cytosol. 3-phospho-D-glyceroyl-phosphate:alpha-D-glucose-1-phosphate 6-phosphotransferase (EC 2.7.1.106), encoded by 1579__SBML_DOT<SBML_DOT__peg_._21.
- D-Glucose + D-glucose-6-phosphate -> H2O + Trehalose 6-phosphate in the cytosol. alpha,alpha-Trehalose-6-phosphate phosphoglucohydrolase (EC 3.2.1.122, 3.2.1.93), no gene assigned.

Pentose phosphate pathway
- ATP + GLCN <-> ADP + H+ + 6-Phospho-D-gluconate in the cytosol. ATP:D-Gluconate 6-phosphotransferase (EC 2.7.1.12), encoded by 1579__SBML_DOT<SBML_DOT__peg_._11 or 1579__SBML_DOT<SBML_DOT__peg_._11.

sedoheptulose bisphosphate bypass
- ATP + Sedoheptulose7-phosphate <-> ADP + H+ + Sedoheptulose 1,7-bisphosphate in the cytosol. ATP:Sedoheptulose 7-phosphate 1-phosphotransferase (EC 2.7.1.11), encoded by 1579__SBML_DOT<SBML_DOT__peg_._21.

enterobacterial common antigen biosynthesis
- UDP-N-acetylglucosamine + Undecaprenylphosphate -> UMP + Undecaprenyl diphospho N-acetyl-glucosamine in the cytosol. UDP-N-acetyl-D-glucosamine:undecaprenyl-phosphate N-acetyl-D-glucosamine phosphotransferase (EC 2.7.8.33), no gene assigned.

superpathway of ergosterol biosynthesis I
- NADP + 2 PPi + H+ + Supraene -> NADPH + 2 Farnesyldiphosphate in the cytosol. Squalene synthase (EC 2.5.1.21), no gene assigned.

Fatty acid biosynthesis
- ocdca + ACP -> H2O + Octadecanoyl-ACP in the cytosol. fatty-acyl-ACP hydrolase (EC 3.1.2.14), no gene assigned.
- CoA + CO2 + Acetoacetyl-ACP -> Acetyl-CoA + Malonyl-acyl-carrierprotein- in the cytosol. FabH (EC 2.3.1.180), no gene assigned.

trehalose biosynthesis I
- UDP + Trehalose 6-phosphate -> UDP-glucose + D-glucose-6-phosphate in the cytosol. UDPglucose:D-glucose-6-phosphate 1-alpha-D-glucosyltransferase (EC 2.4.1.15), no gene assigned.

D-Alanine metabolism
- ATP + 2 D-Alanine -> ADP + Phosphate + H+ + Ala-Ala in the cytosol. D-AlanineD-Alanine ligase (ADP-forming) (EC 6.3.2.4), no gene assigned.

superpathway of chorismate metabolism
- 1-4-Dihydroxy-2-naphthoate + Farnesylfarnesylgeraniol -> CO2 + PPi + 2-Demethylmenaquinol 8 in the cytosol. 1,4-dihydroxy-2-naphthoate octaprenyltransferase (EC 2.5.1.74), no gene assigned.

Cysteine and methionine metabolism
- Phosphate + PPi + S-Adenosyl-L-methionine + H+ -> H2O + ATP + L-Methionine in the cytosol. ATP:L-methionine S-adenosyltransferase (EC 2.5.1.6), no gene assigned.

Glyoxylate and dicarboxylate metabolism
- 2-Oxoglutarate + L-Glutamine + 2 H+ + 2 Reducedferredoxin -> 2 L-Glutamate + 2 Oxidizedferredoxin in the cytosol. L-Glutamate:ferredoxin oxidoreductase (transaminating) (EC 1.4.7.1), no gene assigned.

Valine, leucine and isoleucine degradation
- H2O + O2 + L-Isoleucine -> NH3 + H2O2 + 3MOP in the cytosol. L-Isoleucine:oxygen oxidoreductase (deaminating) (EC 1.4.3.2), no gene assigned.
- H2O + NAD + L-Leucine -> NADH + NH3 + H+ + 4MOP in the cytosol. L-leucine:NAD+ oxidoreductase(deaminating) (EC 1.4.1.9), no gene assigned.

ATP biosynthesis
- ADP [cytosol] + Phosphate [cytosol] + 4 H+ [extracellular] -> H2O [cytosol] + ATP [cytosol] + 3 H+ [cytosol]. F(1)-ATPase (EC 3.6.3.14, 7.1.2.2), no gene assigned.

Glycolysis / Gluconeogenesis
- PPi + AMP + Acetyl-CoA + H+ -> ATP + CoA + Acetate in the cytosol. Acetate:CoA ligase (AMP-forming) (EC 6.2.1.1), no gene assigned.

Propanoate metabolism
- Phosphate + 2-Oxopropanal -> Glycerone-phosphate in the cytosol. glycerone-phosphate phosphate-lyase (methylglyoxal-forming) (EC 4.2.3.3), no gene assigned.

Glycine, serine and threonine metabolism
- NAD + 1-Aminopropan-2-ol -> NADH + H+ + Aminoacetone in the cytosol. (R)-1-Aminopropan-2-ol:NAD+ oxidoreductase (EC 1.1.1.75), no gene assigned.
- H2O + O2 + Aminoacetone -> NH3 + H2O2 + 2-Oxopropanal in the cytosol. Aminoacetone:oxygen oxidoreductase(deaminating)(flavin-containing) (EC 1.4.3.21, 1.4.3.4), no gene assigned.

Valine, leucine and isoleucine biosynthesis
- H2O + NAD + L-Isoleucine -> NADH + NH3 + H+ + 3MOP in the cytosol. L-Isoleucine:NAD+ oxidoreductase(deaminating) (EC 1.4.1.9), no gene assigned.

Nitrogen metabolism
- 16 ADP + 16 Phosphate + 2 NH3 + 6 H+ + 8 Oxidizedferredoxin + H2 -> 16 H2O + 16 ATP + N2 + 8 Reducedferredoxin in the cytosol. reduced ferredoxin:dinitrogen oxidoreductase (ATP-hydrolysing) (EC 1.18.6.1), no gene assigned.
- 8 H+ + Nitrite + 6 Reducedferredoxin -> 2 H2O + NH3 + 6 Oxidizedferredoxin in the cytosol. Ammonia:ferredoxin oxidoreductase (EC 1.7.7.1), no gene assigned.

Steroid biosynthesis
- Lanosterol -> Squalene 2,3-oxide in the cytosol. (S)-2,3-Epoxysqualene mutase (cyclizing, lanosterol-forming) (EC 5.4.99.7), no gene assigned.
- H2O + NADP + Squalene 2,3-oxide -> NADPH + O2 + H+ + Supraene in the cytosol. squalene,NADPH:oxygen oxidoreductase (2,3-epoxidizing) (EC 1.14.13.132, 1.14.99.7), no gene assigned.

D-Glutamine and D-glutamate metabolism
- ATP + L-Alanine + UDP-MurNAc -> ADP + Phosphate + H+ + UDP-N-acetylmuramoyl-L-alanine in the cytosol. UDP-N-acetylmuramate:L-alanine ligase (ADP-forming) (EC 6.3.2.8), no gene assigned.
- ATP + D-Glutamate + UDP-N-acetylmuramoyl-L-alanine -> ADP + Phosphate + H+ + UDP-N-acetylmuramoyl-L-alanyl-D-glutamate in the cytosol. UDP-N-acetylmuramoyl-L-alanine:D-glutamate ligase(ADP-forming) (EC 6.3.2.9), no gene assigned.

hydrogen oxidation III (anaerobic, NADP)
- NADPH + H+ -> NADP + H2 in the cytosol. hydrogen:NADP+ oxidoreductase (EC 1.12.1.3), no gene assigned.

L-leucine degradation I
- NAD + CoA + 4MOP -> NADH + CO2 + Isovaleryl-CoA in the cytosol. 4-methyl-2-oxopentanoate:NAD+ oxidoreductase (CoA-mehtylpropanoylating) (EC 1.2.1.25), no gene assigned.

poly(ribitol phosphate) wall teichoic acid biosynthesis I (B. subtilis)
- UDP-N-acetyl-D-mannosamine + Undecaprenyl diphospho N-acetyl-glucosamine -> UDP + N-Acetyl-beta-D-mannosaminyl-1,4-N-acetyl-D- glucosaminyldiphosphoundecaprenol in the cytosol. UDP-N-acetyl-D-mannosamine:N-acetyl-beta-D-glucosaminyldiphosphoundecaprenol beta-1,4-N-acetylmannosaminyltransferase (EC 2.4.1.187), no gene assigned.

superpathway of phospholipid biosynthesis I (bacteria)
- Glycerol-3-phosphate + strcoa -> CoA + 1-octadecanoyl-sn-glycerol 3-phosphate in the cytosol. acyl-CoA:sn-glycerol-3-phosphate 1-O-acyltransferase (EC 2.3.1.15), no gene assigned.

Pyruvate metabolism
- PPi + Oxaloacetate -> Phosphate + CO2 + Phosphoenolpyruvate in the cytosol. diphosphate:oxaloacetate carboxy-lyase (transphosphorylating;phosphoenolpyruvate-forming) (EC 4.1.1.38), no gene assigned.

Sulfur metabolism
- AMP + H+ + Sulfite + Oxidized glutathione -> 2 GSH + APS in the cytosol. AMP,sulfite:glutathione-disulfide oxidoreductase (adenosine-5'-phosphosulfate-forming) (EC 1.8.4.9), no gene assigned.

Riboflavin metabolism
- Phosphate + Riboflavin -> H2O + FMN in the cytosol. Riboflavin-5-phosphate phosphohydrolase (acid optimum) (EC 3.1.3.-, 3.1.3.102, 3.1.3.2), no gene assigned.
- AMP + FMN + 2 H+ -> H2O + FAD in the cytosol. FAD nucleotidohydrolase (EC 3.6.1.18, 3.6.1.9), no gene assigned.

Pantothenate and CoA biosynthesis
- PPi + Dephospho-CoA -> ATP + Phosphopantetheine in the cytosol. ATP:pantetheine-4'-phosphate adenylyltransferase (EC 2.7.7.3), no gene assigned.
- 2 H+ + Phosphopantetheine + apo-ACP -> H2O + ACP in the cytosol. [Acyl-carrier-protein] 4'-pantetheine-phosphohydrolase (EC 3.1.4.14), no gene assigned.

L-isoleucine degradation I
- NAD + CoA + 3MOP -> NADH + CO2 + 2-Methylbutyryl-CoA in the cytosol. (S)-3-methyl-2-oxopentanoate:NAD+ 2-oxidoreductase (CoA-methylbutanoylating) (EC 1.2.1.-, 1.2.1.25), no gene assigned.

Vitamin B6 metabolism
- ATP + Pyridoxal -> ADP + Pyridoxal phosphate + H+ in the cytosol. ATP:pyridoxal 5'-phosphotransferase (EC 2.7.1.35), no gene assigned.